Pathway: Fatty acid metabolism - Leucobacter viscericola
KEGG pathway lvi01212
Organism: Leucobacter viscericola (Prokaryotes > Bacteria > Actinomycetota > Leucobacter)
The steps and any description are KEGG's general ones. This genome's genes are matched to them by orthology.
Class: Pathway map

## beta-Oxidation (module M00087, partly present)
1) Palmitoyl-CoA => trans-Hexadec-2-enoyl-CoA. Palmitoyl-CoA + FAD <=> trans-Hexadec-2-enoyl-CoA + FADH2 (R01279, EC 1.3.3.6, 1.3.8.7). Catalysed by acyl-CoA oxidase: G7068_06480; acyl-CoA dehydrogenase: G7068_06925.
2) trans-Hexadec-2-enoyl-CoA <=> (S)-3-Hydroxyhexadecanoyl-CoA. (S)-3-Hydroxyhexadecanoyl-CoA <=> trans-Hexadec-2-enoyl-CoA + H2O (R04738, EC 4.2.1.17). Catalysed by enoyl-CoA hydratase: G7068_03530.
3) (S)-3-Hydroxyhexadecanoyl-CoA <=> 3-Oxopalmitoyl-CoA. Reaction R04737. No gene is listed for this step.
4) 3-Oxopalmitoyl-CoA <=> Tetradecanoyl-CoA + Acetyl-CoA. Tetradecanoyl-CoA + Acetyl-CoA <=> CoA + 3-Oxopalmitoyl-CoA (R03991, EC 2.3.1.16). Catalysed by acetyl-CoA acyltransferase: G7068_01255.
5) Tetradecanoyl-CoA => trans-Tetradec-2-enoyl-CoA. Tetradecanoyl-CoA + FAD <=> trans-Tetradec-2-enoyl-CoA + FADH2 (R03990, EC 1.3.3.6, 1.3.8.7). Catalysed by acyl-CoA oxidase: G7068_06480; acyl-CoA dehydrogenase: G7068_06925.
6) trans-Tetradec-2-enoyl-CoA <=> (S)-3-Hydroxytetradecanoyl-CoA. (S)-3-Hydroxytetradecanoyl-CoA <=> trans-Tetradec-2-enoyl-CoA + H2O (R04740, EC 4.2.1.17). Catalysed by enoyl-CoA hydratase: G7068_03530.
7) (S)-3-Hydroxytetradecanoyl-CoA <=> 3-Oxotetradecanoyl-CoA. Reaction R04739. No gene is listed for this step.
8) 3-Oxotetradecanoyl-CoA <=> Lauroyl-CoA + Acetyl-CoA. Lauroyl-CoA + Acetyl-CoA <=> CoA + 3-Oxotetradecanoyl-CoA (R03858, EC 2.3.1.16). Catalysed by acetyl-CoA acyltransferase: G7068_01255.
9) Lauroyl-CoA => 2-trans-Dodecenoyl-CoA. Lauroyl-CoA + FAD <=> 2-trans-Dodecenoyl-CoA + FADH2 (R03857, EC 1.3.3.6, 1.3.8.7). Catalysed by acyl-CoA oxidase: G7068_06480; acyl-CoA dehydrogenase: G7068_06925.
10) 2-trans-Dodecenoyl-CoA <=> (S)-3-Hydroxydodecanoyl-CoA. (S)-3-Hydroxydodecanoyl-CoA <=> 2-trans-Dodecenoyl-CoA + H2O (R04170, EC 4.2.1.17). Catalysed by enoyl-CoA hydratase: G7068_03530.
11) (S)-3-Hydroxydodecanoyl-CoA <=> 3-Oxododecanoyl-CoA. Reaction R04741. No gene is listed for this step.
12) 3-Oxododecanoyl-CoA <=> Decanoyl-CoA + Acetyl-CoA. Decanoyl-CoA + Acetyl-CoA <=> CoA + 3-Oxododecanoyl-CoA (R04742, EC 2.3.1.16). Catalysed by acetyl-CoA acyltransferase: G7068_01255.
13) Decanoyl-CoA => trans-Dec-2-enoyl-CoA. Decanoyl-CoA + FAD <=> trans-Dec-2-enoyl-CoA + FADH2 (R04754, EC 1.3.3.6, 1.3.8.7). Catalysed by acyl-CoA oxidase: G7068_06480; acyl-CoA dehydrogenase: G7068_06925.
14) trans-Dec-2-enoyl-CoA <=> (S)-Hydroxydecanoyl-CoA. (S)-Hydroxydecanoyl-CoA <=> trans-Dec-2-enoyl-CoA + H2O (R04744, EC 4.2.1.17). Catalysed by enoyl-CoA hydratase: G7068_03530.
15) (S)-Hydroxydecanoyl-CoA <=> 3-Oxodecanoyl-CoA. Reaction R04743. No gene is listed for this step.
16) 3-Oxodecanoyl-CoA <=> Octanoyl-CoA + Acetyl-CoA. Octanoyl-CoA + Acetyl-CoA <=> CoA + 3-Oxodecanoyl-CoA (R03778, EC 2.3.1.16). Catalysed by acetyl-CoA acyltransferase: G7068_01255.
17) Octanoyl-CoA => trans-Oct-2-enoyl-CoA. Octanoyl-CoA + FAD <=> trans-Oct-2-enoyl-CoA + FADH2 (R03777, EC 1.3.3.6, 1.3.8.7). Catalysed by acyl-CoA oxidase: G7068_06480; acyl-CoA dehydrogenase: G7068_06925.
18) trans-Oct-2-enoyl-CoA <=> (S)-3-Hydroxyoctanoyl-CoA. (S)-3-Hydroxyoctanoyl-CoA <=> trans-Oct-2-enoyl-CoA + H2O (R04746, EC 4.2.1.17). Catalysed by enoyl-CoA hydratase: G7068_03530.
19) (S)-3-Hydroxyoctanoyl-CoA <=> 3-Oxooctanoyl-CoA. Reaction R04745. No gene is listed for this step.
20) 3-Oxooctanoyl-CoA <=> Hexanoyl-CoA + Acetyl-CoA. Hexanoyl-CoA + Acetyl-CoA <=> CoA + 3-Oxooctanoyl-CoA (R04747, EC 2.3.1.16). Catalysed by acetyl-CoA acyltransferase: G7068_01255.
21) Hexanoyl-CoA => trans-Hex-2-enoyl-CoA. Hexanoyl-CoA + FAD <=> trans-Hex-2-enoyl-CoA + FADH2 (R04751, EC 1.3.3.6, 1.3.8.7). Catalysed by acyl-CoA oxidase: G7068_06480; acyl-CoA dehydrogenase: G7068_06925.
22) trans-Hex-2-enoyl-CoA <=> (S)-Hydroxyhexanoyl-CoA. (S)-Hydroxyhexanoyl-CoA <=> trans-Hex-2-enoyl-CoA + H2O (R04749, EC 4.2.1.17). Catalysed by enoyl-CoA hydratase: G7068_03530.
23) (S)-Hydroxyhexanoyl-CoA <=> 3-Oxohexanoyl-CoA. Reaction R04748. No gene is listed for this step.
24) 3-Oxohexanoyl-CoA <=> Butanoyl-CoA + Acetyl-CoA. Acetyl-CoA + Butanoyl-CoA <=> CoA + 3-Oxohexanoyl-CoA (R01177, EC 2.3.1.16, 2.3.1.9). Catalysed by acetyl-CoA C-acetyltransferase: G7068_10815, G7068_14960; acetyl-CoA acyltransferase: G7068_01255.
25) Butanoyl-CoA <=> Crotonoyl-CoA. Butanoyl-CoA + FAD <=> FADH2 + Crotonoyl-CoA (R01175, EC 1.3.3.6, 1.3.8.7). Catalysed by acyl-CoA oxidase: G7068_06480; acyl-CoA dehydrogenase: G7068_06925.
26) Crotonoyl-CoA <=> (S)-3-Hydroxybutanoyl-CoA. (S)-3-Hydroxybutanoyl-CoA <=> Crotonoyl-CoA + H2O (R03026, EC 4.2.1.17). Catalysed by enoyl-CoA hydratase: G7068_03530.
27) (S)-3-Hydroxybutanoyl-CoA <=> Acetoacetyl-CoA. Reaction R01975. No gene is listed for this step.
28) Acetoacetyl-CoA <=> Acetyl-CoA. 2 Acetyl-CoA <=> CoA + Acetoacetyl-CoA (R00238, EC 2.3.1.16, 2.3.1.9). Catalysed by acetyl-CoA C-acetyltransferase: G7068_10815, G7068_14960; acetyl-CoA acyltransferase: G7068_01255.

## Fatty acid biosynthesis, initiation (module M00082, partly present)
1) Acetyl-CoA => Malonyl-CoA. ATP + Acetyl-CoA + HCO3- <=> ADP + Orthophosphate + Malonyl-CoA (R00742, EC 6.4.1.2). Catalysed by acetyl-CoA carboxylase, biotin carboxylase subunit: G7068_08575; acetyl-CoA carboxylase biotin carboxyl carrier protein: G7068_08580; acetyl-CoA/propionyl-CoA/long-chain acyl-CoA carboxylase, biotin carboxylase, biotin carboxyl carrier protein: G7068_10070, G7068_11745.
2) Malonyl-CoA => Malonyl-[acyl-carrier protein]. Malonyl-CoA + Acyl-carrier protein <=> CoA + Malonyl-[acyl-carrier protein] (R01626, EC 2.3.1.39). Catalysed by [acyl-carrier-protein] S-malonyltransferase: G7068_01560.
3) From the substrate of step 1: Acetyl-CoA => Acetyl-[acyl-carrier protein]. Reaction R01624. No gene is listed for this step.
4) Acetyl-[acyl-carrier protein] + Malonyl-[acyl-carrier protein] => Acetoacetyl-[acp]. Acetyl-[acyl-carrier protein] + Malonyl-[acyl-carrier protein] <=> Acetoacetyl-[acp] + CO2 + Acyl-carrier protein (R04355, EC 2.3.1.179). Catalysed by 3-oxoacyl-[acyl-carrier-protein] synthase II: G7068_01575.
Alternative to steps 3-4: Acetyl-CoA + Malonyl-[acyl-carrier protein] => Acetoacetyl-[acp]. Acetyl-CoA + Malonyl-[acyl-carrier protein] <=> Acetoacetyl-[acp] + CoA + CO2 (R10707, EC 2.3.1.180). Catalysed by 3-oxoacyl-[acyl-carrier-protein] synthase III: G7068_01565.

## Further reactions
Acetoacetyl-[acp] => (3R)-3-Hydroxybutanoyl-[acyl-carrier protein]. (3R)-3-Hydroxybutanoyl-[acyl-carrier protein] + NADP+ <=> Acetoacetyl-[acp] + NADPH + H+ (R04533, EC 1.1.1.100). Catalysed by 3-oxoacyl-[acyl-carrier protein] reductase: G7068_00480, G7068_00705, G7068_15335.
Butyryl-[acp] + Malonyl-[acyl-carrier protein] => 3-Oxohexanoyl-[acp]. Butyryl-[acp] + Malonyl-[acyl-carrier protein] <=> 3-Oxohexanoyl-[acp] + CO2 + Acyl-carrier protein (R04952, EC 2.3.1.179). Catalysed by 3-oxoacyl-[acyl-carrier-protein] synthase II: G7068_01575.
3-Oxohexanoyl-[acp] => (3R)-3-Hydroxyhexanoyl-[acyl-carrier protein]. (3R)-3-Hydroxyhexanoyl-[acyl-carrier protein] + NADP+ <=> 3-Oxohexanoyl-[acp] + NADPH + H+ (R04953, EC 1.1.1.100). Catalysed by 3-oxoacyl-[acyl-carrier protein] reductase: G7068_00480, G7068_00705, G7068_15335.
Hexanoyl-[acp] + Malonyl-[acyl-carrier protein] => 3-Oxooctanoyl-[acp]. Hexanoyl-[acp] + Malonyl-[acyl-carrier protein] <=> 3-Oxooctanoyl-[acp] + CO2 + Acyl-carrier protein (R04957, EC 2.3.1.179). Catalysed by 3-oxoacyl-[acyl-carrier-protein] synthase II: G7068_01575.
3-Oxooctanoyl-[acp] => (3R)-3-Hydroxyoctanoyl-[acyl-carrier protein]. (3R)-3-Hydroxyoctanoyl-[acyl-carrier protein] + NADP+ <=> 3-Oxooctanoyl-[acp] + NADPH + H+ (R04536, EC 1.1.1.100). Catalysed by 3-oxoacyl-[acyl-carrier protein] reductase: G7068_00480, G7068_00705, G7068_15335.
Octanoyl-[acp] + Malonyl-[acyl-carrier protein] => 3-Oxodecanoyl-[acp]. Octanoyl-[acp] + Malonyl-[acyl-carrier protein] <=> 3-Oxodecanoyl-[acp] + CO2 + Acyl-carrier protein (R04960, EC 2.3.1.179). Catalysed by 3-oxoacyl-[acyl-carrier-protein] synthase II: G7068_01575.
3-Oxodecanoyl-[acp] => (3R)-3-Hydroxydecanoyl-[acyl-carrier protein]. (3R)-3-Hydroxydecanoyl-[acyl-carrier protein] + NADP+ <=> 3-Oxodecanoyl-[acp] + NADPH (R04534, EC 1.1.1.100). Catalysed by 3-oxoacyl-[acyl-carrier protein] reductase: G7068_00480, G7068_00705, G7068_15335.
Decanoyl-[acp] + Malonyl-[acyl-carrier protein] => 3-Oxododecanoyl-[acp]. Decanoyl-[acp] + Malonyl-[acyl-carrier protein] <=> 3-Oxododecanoyl-[acp] + CO2 + Acyl-carrier protein (R04963, EC 2.3.1.179). Catalysed by 3-oxoacyl-[acyl-carrier-protein] synthase II: G7068_01575.
3-Oxododecanoyl-[acp] => (3R)-3-Hydroxydodecanoyl-[acyl-carrier protein]. (3R)-3-Hydroxydodecanoyl-[acyl-carrier protein] + NADP+ <=> 3-Oxododecanoyl-[acp] + NADPH + H+ (R04964, EC 1.1.1.100). Catalysed by 3-oxoacyl-[acyl-carrier protein] reductase: G7068_00480, G7068_00705, G7068_15335.
Dodecanoyl-[acyl-carrier protein] + Malonyl-[acyl-carrier protein] => 3-Oxotetradecanoyl-[acp]. Dodecanoyl-[acyl-carrier protein] + Malonyl-[acyl-carrier protein] <=> 3-Oxotetradecanoyl-[acp] + CO2 + Acyl-carrier protein (R04726, EC 2.3.1.179). Catalysed by 3-oxoacyl-[acyl-carrier-protein] synthase II: G7068_01575.
3-Oxotetradecanoyl-[acp] => (3R)-3-Hydroxytetradecanoyl-[acyl-carrier protein]. (3R)-3-Hydroxytetradecanoyl-[acyl-carrier protein] + NADP+ <=> 3-Oxotetradecanoyl-[acp] + NADPH + H+ (R04566, EC 1.1.1.100). Catalysed by 3-oxoacyl-[acyl-carrier protein] reductase: G7068_00480, G7068_00705, G7068_15335.
Tetradecanoyl-[acp] + Malonyl-[acyl-carrier protein] => 3-Oxohexadecanoyl-[acp]. Tetradecanoyl-[acp] + Malonyl-[acyl-carrier protein] <=> 3-Oxohexadecanoyl-[acp] + CO2 + Acyl-carrier protein (R04968, EC 2.3.1.179). Catalysed by 3-oxoacyl-[acyl-carrier-protein] synthase II: G7068_01575.
3-Oxohexadecanoyl-[acp] => (3R)-3-Hydroxypalmitoyl-[acyl-carrier protein]. (3R)-3-Hydroxypalmitoyl-[acyl-carrier protein] + NADP+ <=> 3-Oxohexadecanoyl-[acp] + NADPH + H+ (R04543, EC 1.1.1.100). Catalysed by 3-oxoacyl-[acyl-carrier protein] reductase: G7068_00480, G7068_00705, G7068_15335.
(6Z,9Z,12Z,15Z,18Z,21Z)-Tetracosahexaenoyl-CoA => (2E,6Z,9Z,12Z,15Z,18Z,21Z)-Tetracosaheptaenoyl-CoA. (6Z,9Z,12Z,15Z,18Z,21Z)-Tetracosahexaenoyl-CoA + Oxygen <=> (2E,6Z,9Z,12Z,15Z,18Z,21Z)-Tetracosaheptaenoyl-CoA + Hydrogen peroxide (R07934, EC 1.3.3.6). Catalysed by acyl-CoA oxidase: G7068_06480.
(6Z,9Z,12Z,15Z,18Z)-Tetracosapentaenoyl-CoA => (2E,6Z,9Z,12Z,15Z,18Z)-Tetracosahexaenoyl-CoA. (6Z,9Z,12Z,15Z,18Z)-Tetracosapentaenoyl-CoA + Oxygen <=> (2E,6Z,9Z,12Z,15Z,18Z)-Tetracosahexaenoyl-CoA + Hydrogen peroxide (R07950, EC 1.3.3.6). Catalysed by acyl-CoA oxidase: G7068_06480.
Hexadecanoic acid => Palmitoyl-CoA. ATP + Hexadecanoic acid + CoA <=> AMP + Palmitoyl-CoA + Diphosphate (R01280, EC 6.2.1.3). Catalysed by long-chain-fatty-acid---CoA ligase: G7068_05625, G7068_10750, G7068_15345.
Hexadecanoyl-[acp] => 3-Oxostearoyl-[acp]. Hexadecanoyl-[acp] + Malonyl-[acyl-carrier protein] <=> 3-Oxostearoyl-[acp] + Acyl-carrier protein + CO2 (R07762, EC 2.3.1.179). Catalysed by 3-oxoacyl-[acyl-carrier-protein] synthase II: G7068_01575.
3-Oxostearoyl-[acp] => (3R)-3-Hydroxyoctadecanoyl-[acyl-carrier protein]. 3-Oxostearoyl-[acp] + NADPH + H+ <=> (3R)-3-Hydroxyoctadecanoyl-[acyl-carrier protein] + NADP+ (R07763, EC 1.1.1.100). Catalysed by 3-oxoacyl-[acyl-carrier protein] reductase: G7068_00480, G7068_00705, G7068_15335.

## Modules complete in this genome
beta-Oxidation, acyl-CoA synthesis (M00086)
